Protein degradation in Homo sapiens
Subsystem of blankName (saracardoso/Metabolic_Models), a genome-scale metabolic model of Homo sapiens. It holds 35 reactions and 21 genes.

- albumin + 608 ATP + 1216 H2O → 608 ADP + 63 alanine + 27 arginine + 17 asparagine + 36 aspartate + 35 cysteine + 62 glutamate + 20 glutamine + 13 glycine + 619 H+ + 16 histidine + 9 isoleucine + 64 leucine + 60 lysine + 7 methionine + 35 phenylalanine + 608 Pi + 24 proline + 28 serine + 29 threonine + 2 tryptophan + 19 tyrosine + 43 valine in the cytosol. MAR05258, encoded by ALB. Closed in the default model.
- albumin [lysosome] + 608 ATP [lysosome] + 1216 H2O [lysosome] → 608 ADP [lysosome] + 63 alanine [lysosome] + 27 arginine [lysosome] + 17 asparagine [lysosome] + 36 aspartate [lysosome] + 35 cysteine [lysosome] + 62 glutamate [lysosome] + 20 glutamine [lysosome] + 13 glycine [lysosome] + 619 H+ [cytosol] + 16 histidine [lysosome] + 9 isoleucine [lysosome] + 64 leucine [lysosome] + 60 lysine [lysosome] + 7 methionine [lysosome] + 35 phenylalanine [lysosome] + 608 Pi [lysosome] + 24 proline [lysosome] + 28 serine [lysosome] + 29 threonine [lysosome] + 2 tryptophan [lysosome] + 19 tyrosine [lysosome] + 43 valine [lysosome]. MAR05259, encoded by CTSA or CTSG or LGMN or CTSZ or CTSH or CTSC or CTSD or NAPSA or CTSL or CTSV or CTSK or CTSS or CTSB or TPP1 or CTSW or CTSF or CTSE or CTSO. Closed in the default model.
- antichymotrypsin + 422 ATP + 844 H2O → 422 ADP + 34 alanine + 16 arginine + 19 asparagine + 25 aspartate + 3 cysteine + 29 glutamate + 17 glutamine + 16 glycine + 434 H+ + 9 histidine + 20 isoleucine + 59 leucine + 26 lysine + 14 methionine + 25 phenylalanine + 422 Pi + 16 proline + 30 serine + 29 threonine + 3 tryptophan + 9 tyrosine + 24 valine in the cytosol. MAR05260, no gene assigned. Closed in the default model.
- antichymotrypsin + 422 ATP + 844 H2O → 422 ADP + 34 alanine + 16 arginine + 19 asparagine + 25 aspartate + 3 cysteine + 29 glutamate + 17 glutamine + 16 glycine + 434 H+ + 9 histidine + 20 isoleucine + 59 leucine + 26 lysine + 14 methionine + 25 phenylalanine + 422 Pi + 16 proline + 30 serine + 29 threonine + 3 tryptophan + 9 tyrosine + 24 valine in the lysosome. MAR05261, encoded by CTSA or CTSG or LGMN or CTSZ or CTSH or CTSC or CTSD or NAPSA or CTSL or CTSV or CTSK or CTSS or CTSB or TPP1 or CTSW or CTSF or CTSE or CTSO. Closed in the default model.
- antitrypsin + 417 ATP + 834 H2O → 417 ADP + 26 alanine + 7 arginine + 19 asparagine + 24 aspartate + 3 cysteine + 32 glutamate + 18 glutamine + 24 glycine + 432 H+ + 13 histidine + 20 isoleucine + 51 leucine + 34 lysine + 10 methionine + 27 phenylalanine + 417 Pi + 19 proline + 25 serine + 30 threonine + 3 tryptophan + 6 tyrosine + 27 valine in the cytosol. MAR05262, no gene assigned. Closed in the default model.
- antitrypsin + 417 ATP + 834 H2O → 417 ADP + 26 alanine + 7 arginine + 19 asparagine + 24 aspartate + 3 cysteine + 32 glutamate + 18 glutamine + 24 glycine + 432 H+ + 13 histidine + 20 isoleucine + 51 leucine + 34 lysine + 10 methionine + 27 phenylalanine + 417 Pi + 19 proline + 25 serine + 30 threonine + 3 tryptophan + 6 tyrosine + 27 valine in the lysosome. MAR05263, encoded by CTSA or CTSG or LGMN or CTSZ or CTSH or CTSC or CTSD or NAPSA or CTSL or CTSV or CTSK or CTSS or CTSB or TPP1 or CTSW or CTSF or CTSE or CTSO. Closed in the default model.
- apoB100 + 4560 ATP + 9120 H2O → 4560 ADP + 275 alanine + 150 arginine + 247 asparagine + 233 aspartate + 25 cysteine + 298 glutamate + 230 glutamine + 207 glycine + 4584 H+ + 115 histidine + 285 isoleucine + 533 leucine + 357 lysine + 79 methionine + 224 phenylalanine + 4560 Pi + 171 proline + 392 serine + 300 threonine + 37 tryptophan + 151 tyrosine + 252 valine in the cytosol. MAR05264, no gene assigned. Closed in the default model.
- apoB100 + 4560 ATP + 9120 H2O → 4560 ADP + 275 alanine + 150 arginine + 247 asparagine + 233 aspartate + 25 cysteine + 298 glutamate + 230 glutamine + 207 glycine + 4584 H+ + 115 histidine + 285 isoleucine + 533 leucine + 357 lysine + 79 methionine + 224 phenylalanine + 4560 Pi + 171 proline + 392 serine + 300 threonine + 37 tryptophan + 151 tyrosine + 252 valine in the lysosome. MAR05265, encoded by CTSA or CTSG or LGMN or CTSZ or CTSH or CTSC or CTSD or NAPSA or CTSL or CTSV or CTSK or CTSS or CTSB or TPP1 or CTSW or CTSF or CTSE or CTSO.
- apo-[ACP] + 123 ATP + 246 H2O → 123 ADP + 11 alanine + 9 arginine + asparagine + 8 aspartate + 2 cysteine + 5 glutamate + 7 glutamine + 6 glycine + 123 H+ + histidine + 4 isoleucine + 20 leucine + 4 lysine + 5 methionine + 3 phenylalanine + 123 Pi + 9 proline + 8 serine + 6 threonine + 4 tyrosine + 11 valine in the cytosol. MAR05266, no gene assigned. Closed in the default model.
- 86 ATP + 172 H2O + mitoApo-[ACP] → 86 ADP + 3 alanine + arginine + asparagine + 13 aspartate + cysteine + 9 glutamate + 3 glutamine + 3 glycine + 100 H+ + histidine + 8 isoleucine + 10 leucine + 7 lysine + 5 methionine + 3 phenylalanine + 86 Pi + 5 proline + 3 serine + threonine + 4 tyrosine + 6 valine in the mitochondria. MAR05267, no gene assigned.
- apoC1 + 82 ATP + 164 H2O → 82 ADP + 5 alanine + 4 arginine + asparagine + 4 aspartate + 8 glutamate + 3 glutamine + 3 glycine + 81 H+ + 4 isoleucine + 12 leucine + 9 lysine + 2 methionine + 4 phenylalanine + 82 Pi + 4 proline + 9 serine + 3 threonine + tryptophan + 7 valine in the cytosol. MAR05268, no gene assigned. Closed in the default model.
- apoC2 + 100 ATP + 200 H2O → 100 ADP + 7 alanine + 2 arginine + asparagine + 4 aspartate + 8 glutamate + 8 glutamine + 5 glycine + 104 H+ + isoleucine + 15 leucine + 6 lysine + 3 methionine + 4 phenylalanine + 100 Pi + 5 proline + 9 serine + 10 threonine + tryptophan + 5 tyrosine + 7 valine in the cytosol. MAR05269, no gene assigned. Closed in the default model.
- apoC3 + 98 ATP + 196 H2O → 98 ADP + 15 alanine + 4 arginine + 7 aspartate + 5 glutamate + 6 glutamine + 3 glycine + 100 H+ + histidine + 11 leucine + 6 lysine + 3 methionine + 4 phenylalanine + 98 Pi + 3 proline + 12 serine + 5 threonine + 3 tryptophan + 2 tyrosine + 9 valine in the cytosol. MAR05270, no gene assigned. Closed in the default model.
- 2673 ATP + fibrinogen + 5346 H2O → 2673 ADP + 134 alanine + 134 arginine + 138 asparagine + 176 aspartate + 48 cysteine + 186 glutamate + 110 glutamine + 262 glycine + 2747 H+ + 62 histidine + 104 isoleucine + 166 leucine + 154 lysine + 48 methionine + 98 phenylalanine + 2673 Pi + 114 proline + 278 serine + 182 threonine + 60 tryptophan + 98 tyrosine + 122 valine in the cytosol. MAR05271, no gene assigned. Closed in the default model.
- 2673 ATP + fibrinogen + 5346 H2O → 2673 ADP + 134 alanine + 134 arginine + 138 asparagine + 176 aspartate + 48 cysteine + 186 glutamate + 110 glutamine + 262 glycine + 2747 H+ + 62 histidine + 104 isoleucine + 166 leucine + 154 lysine + 48 methionine + 98 phenylalanine + 2673 Pi + 114 proline + 278 serine + 182 threonine + 60 tryptophan + 98 tyrosine + 122 valine in the lysosome. MAR05272, encoded by CTSA or CTSG or LGMN or CTSZ or CTSH or CTSC or CTSD or NAPSA or CTSL or CTSV or CTSK or CTSS or CTSB or TPP1 or CTSW or CTSF or CTSE or CTSO. Closed in the default model.
- 405 ATP + 810 H2O + haptoglobin → 405 ADP + 30 alanine + 9 arginine + 21 asparagine + 25 aspartate + 12 cysteine + 25 glutamate + 17 glutamine + 31 glycine + 411 H+ + 13 histidine + 18 isoleucine + 31 leucine + 35 lysine + 5 methionine + 8 phenylalanine + 405 Pi + 21 proline + 18 serine + 22 threonine + 8 tryptophan + 21 tyrosine + 36 valine in the cytosol. MAR05273, no gene assigned. Closed in the default model.
- 405 ATP + 810 H2O + haptoglobin → 405 ADP + 30 alanine + 9 arginine + 21 asparagine + 25 aspartate + 12 cysteine + 25 glutamate + 17 glutamine + 31 glycine + 411 H+ + 13 histidine + 18 isoleucine + 31 leucine + 35 lysine + 5 methionine + 8 phenylalanine + 405 Pi + 21 proline + 18 serine + 22 threonine + 8 tryptophan + 21 tyrosine + 36 valine in the lysosome. MAR05274, encoded by CTSA or CTSG or LGMN or CTSZ or CTSH or CTSC or CTSD or NAPSA or CTSL or CTSV or CTSK or CTSS or CTSB or TPP1 or CTSW or CTSF or CTSE or CTSO. Closed in the default model.
- 809 ATP + 1618 H2O + plasminogen → 809 ADP + 37 alanine + 42 arginine + 40 asparagine + 36 aspartate + 48 cysteine + 56 glutamate + 31 glutamine + 62 glycine + 810 H+ + 24 histidine + 22 isoleucine + 48 leucine + 49 lysine + 11 methionine + 21 phenylalanine + 809 Pi + 69 proline + 56 serine + 61 threonine + 19 tryptophan + 30 tyrosine + 48 valine in the cytosol. MAR05275, no gene assigned. Closed in the default model.
- 809 ATP + 1618 H2O + plasminogen → 809 ADP + 37 alanine + 42 arginine + 40 asparagine + 36 aspartate + 48 cysteine + 56 glutamate + 31 glutamine + 62 glycine + 810 H+ + 24 histidine + 22 isoleucine + 48 leucine + 49 lysine + 11 methionine + 21 phenylalanine + 809 Pi + 69 proline + 56 serine + 61 threonine + 19 tryptophan + 30 tyrosine + 48 valine in the lysosome. MAR05276, encoded by CTSA or CTSG or LGMN or CTSZ or CTSH or CTSC or CTSD or NAPSA or CTSL or CTSV or CTSK or CTSS or CTSB or TPP1 or CTSW or CTSF or CTSE or CTSO. Closed in the default model.
- 621 ATP + 1242 H2O + prothrombin → 621 ADP + 42 alanine + 44 arginine + 25 asparagine + 35 aspartate + 26 cysteine + 51 glutamate + 26 glutamine + 49 glycine + 634 H+ + 13 histidine + 22 isoleucine + 51 leucine + 29 lysine + 9 methionine + 21 phenylalanine + 621 Pi + 33 proline + 38 serine + 36 threonine + 14 tryptophan + 21 tyrosine + 37 valine in the cytosol. MAR05277, no gene assigned. Closed in the default model.
- 621 ATP + 1242 H2O + prothrombin → 621 ADP + 42 alanine + 44 arginine + 25 asparagine + 35 aspartate + 26 cysteine + 51 glutamate + 26 glutamine + 49 glycine + 634 H+ + 13 histidine + 22 isoleucine + 51 leucine + 29 lysine + 9 methionine + 21 phenylalanine + 621 Pi + 33 proline + 38 serine + 36 threonine + 14 tryptophan + 21 tyrosine + 37 valine in the lysosome. MAR05278, encoded by CTSA or CTSG or LGMN or CTSZ or CTSH or CTSC or CTSD or NAPSA or CTSL or CTSV or CTSK or CTSS or CTSB or TPP1 or CTSW or CTSF or CTSE or CTSO. Closed in the default model.
- MAM00186c + 697 ATP + 1394 H2O → 697 ADP + 61 alanine + 27 arginine + 34 asparagine + 45 aspartate + 40 cysteine + 42 glutamate + 17 glutamine + 52 glycine + 699 H+ + 19 histidine + 15 isoleucine + 65 leucine + 58 lysine + 10 methionine + 28 phenylalanine + 697 Pi + 32 proline + 41 serine + 30 threonine + 8 tryptophan + 26 tyrosine + 48 valine in the cytosol. MAR05279, no gene assigned. Closed in the default model.
- MAM00186l + 697 ATP + 1394 H2O → 697 ADP + 61 alanine + 27 arginine + 34 asparagine + 45 aspartate + 40 cysteine + 42 glutamate + 17 glutamine + 52 glycine + 699 H+ + 19 histidine + 15 isoleucine + 65 leucine + 58 lysine + 10 methionine + 28 phenylalanine + 697 Pi + 32 proline + 41 serine + 30 threonine + 8 tryptophan + 26 tyrosine + 48 valine in the lysosome. MAR05280, encoded by CTSA or CTSG or LGMN or CTSZ or CTSH or CTSC or CTSD or NAPSA or CTSL or CTSV or CTSK or CTSS or CTSB or TPP1 or CTSW or CTSF or CTSE or CTSO. Closed in the default model.
- apoE + 316 ATP + 632 H2O → 316 ADP + 39 alanine + 34 arginine + asparagine + 11 aspartate + 2 cysteine + 40 glutamate + 32 glutamine + 18 glycine + 320 H+ + 2 histidine + 2 isoleucine + 41 leucine + 13 lysine + 8 methionine + 4 phenylalanine + 316 Pi + 8 proline + 14 serine + 12 threonine + 8 tryptophan + 4 tyrosine + 24 valine in the cytosol. MAR05281, no gene assigned. Closed in the default model.
- apoE + 316 ATP + 632 H2O → 316 ADP + 39 alanine + 34 arginine + asparagine + 11 aspartate + 2 cysteine + 40 glutamate + 32 glutamine + 18 glycine + 320 H+ + 2 histidine + 2 isoleucine + 41 leucine + 13 lysine + 8 methionine + 4 phenylalanine + 316 Pi + 8 proline + 14 serine + 12 threonine + 8 tryptophan + 4 tyrosine + 24 valine in the lysosome. MAR05282, encoded by CTSA or CTSG or LGMN or CTSZ or CTSH or CTSC or CTSD or NAPSA or CTSL or CTSV or CTSK or CTSS or CTSB or TPP1 or CTSW or CTSF or CTSE or CTSO. Closed in the default model.
- apoA1 + 266 ATP + 532 H2O → 266 ADP + 23 alanine + 17 arginine + 5 asparagine + 16 aspartate + 30 glutamate + 19 glutamine + 11 glycine + 273 H+ + 6 histidine + 41 leucine + 22 lysine + 4 methionine + 8 phenylalanine + 266 Pi + 10 proline + 16 serine + 12 threonine + 5 tryptophan + 7 tyrosine + 15 valine in the cytosol. MAR05283, no gene assigned. Closed in the default model.
- apoA1 + 266 ATP + 532 H2O → 266 ADP + 23 alanine + 17 arginine + 5 asparagine + 16 aspartate + 30 glutamate + 19 glutamine + 11 glycine + 273 H+ + 6 histidine + 41 leucine + 22 lysine + 4 methionine + 8 phenylalanine + 266 Pi + 10 proline + 16 serine + 12 threonine + 5 tryptophan + 7 tyrosine + 15 valine in the lysosome. MAR05284, encoded by CTSA or CTSG or LGMN or CTSZ or CTSH or CTSC or CTSD or NAPSA or CTSL or CTSV or CTSK or CTSS or CTSB or TPP1 or CTSW or CTSF or CTSE or CTSO. Closed in the default model.
- 284 ATP + 568 H2O + STAR → 284 ADP + 21 alanine + 20 arginine + 11 asparagine + 10 aspartate + 5 cysteine + 22 glutamate + 17 glutamine + 21 glycine + 277 H+ + 6 histidine + 10 isoleucine + 31 leucine + 19 lysine + 12 methionine + 6 phenylalanine + 284 Pi + 12 proline + 20 serine + 12 threonine + 5 tryptophan + 4 tyrosine + 21 valine in the lysosome. MAR05285, encoded by CTSA or CTSG or LGMN or CTSZ or CTSH or CTSC or CTSD or NAPSA or CTSL or CTSV or CTSK or CTSS or CTSB or TPP1 or CTSW or CTSF or CTSE or CTSO. Closed in the default model.
- 192 ATP + GM2A + 384 H2O → 192 ADP + 10 alanine + 4 arginine + 3 asparagine + 9 aspartate + 8 cysteine + 11 glutamate + 4 glutamine + 13 glycine + 197 H+ + 3 histidine + 12 isoleucine + 28 leucine + 11 lysine + 4 methionine + 5 phenylalanine + 192 Pi + 19 proline + 20 serine + 10 threonine + 3 tryptophan + 4 tyrosine + 12 valine in the lysosome. MAR05286, encoded by CTSA or CTSG or LGMN or CTSZ or CTSH or CTSC or CTSD or NAPSA or CTSL or CTSV or CTSK or CTSS or CTSB or TPP1 or CTSW or CTSF or CTSE or CTSO. Closed in the default model.
- apocytochrome-C + 324 ATP + 648 H2O → 324 ADP + 38 alanine + 23 arginine + 5 asparagine + 14 aspartate + 6 cysteine + 15 glutamate + 7 glutamine + 28 glycine + 316 H+ + 10 histidine + 6 isoleucine + 37 leucine + 14 lysine + 14 methionine + 10 phenylalanine + 324 Pi + 26 proline + 25 serine + 10 threonine + 3 tryptophan + 14 tyrosine + 20 valine in the lysosome. MAR05287, encoded by CTSA or CTSG or LGMN or CTSZ or CTSH or CTSC or CTSD or NAPSA or CTSL or CTSV or CTSK or CTSS or CTSB or TPP1 or CTSW or CTSF or CTSE or CTSO. Closed in the default model.
- 349 ATP + glycogenin + 698 H2O → 349 ADP + 22 alanine + 12 arginine + 12 asparagine + 26 aspartate + 6 cysteine + 15 glutamate + 14 glutamine + 18 glycine + 360 H+ + 9 histidine + 12 isoleucine + 39 leucine + 18 lysine + 8 methionine + 20 phenylalanine + 349 Pi + 15 proline + 31 serine + 25 threonine + 7 tryptophan + 13 tyrosine + 28 valine in the cytosol. MAR05288 (EC 4.2.1.134), encoded by HACD1 or HACD2. PMID 10395894, 10721716, 15489334, 8602861, 8661012. Closed in the default model.
- apoB48 + 4562 ATP + 9124 H2O → 4562 ADP + 276 alanine + 150 arginine + 245 asparagine + 234 aspartate + 24 cysteine + 297 glutamate + 231 glutamine + 207 glycine + 4587 H+ + 114 histidine + 287 isoleucine + 536 leucine + 356 lysine + 79 methionine + 224 phenylalanine + 4562 Pi + 171 proline + 393 serine + 299 threonine + 37 tryptophan + 153 tyrosine + 250 valine in the lysosome. MAR05290, encoded by CTSA or CTSG or LGMN or CTSZ or CTSH or CTSC or CTSD or NAPSA or CTSL or CTSV or CTSK or CTSS or CTSB or TPP1 or CTSW or CTSF or CTSE or CTSO. Closed in the default model.
- 474 ATP + 948 H2O + LPL → 474 ADP + 34 alanine + 22 arginine + 20 asparagine + 22 aspartate + 10 cysteine + 31 glutamate + 13 glutamine + 32 glycine + 470 H+ + 16 histidine + 25 isoleucine + 38 leucine + 35 lysine + 7 methionine + 21 phenylalanine + 474 Pi + 20 proline + 43 serine + 25 threonine + 9 tryptophan + 17 tyrosine + 35 valine in the lysosome. MAR05291, no gene assigned. Closed in the default model.
- 104 ATP + 208 H2O + thioredoxin → 104 ADP + 8 alanine + 3 asparagine + 7 aspartate + 5 cysteine + 10 glutamate + 5 glutamine + 5 glycine + 109 H+ + histidine + 4 isoleucine + 6 leucine + 12 lysine + 3 methionine + 9 phenylalanine + 104 Pi + 3 proline + 7 serine + 4 threonine + tryptophan + tyrosine + 11 valine in the cytosol. MAR09817, no gene assigned. Closed in the default model.
- 165 ATP + 330 H2O + mitothioredoxin → 165 ADP + 11 alanine + 9 arginine + 4 asparagine + 12 aspartate + 3 cysteine + 6 glutamate + 10 glutamine + 10 glycine + 163 H+ + 3 histidine + 9 isoleucine + 15 leucine + 11 lysine + 4 methionine + 6 phenylalanine + 165 Pi + 12 proline + 8 serine + 12 threonine + 2 tryptophan + 2 tyrosine + 17 valine in the cytosol. MAR09818, no gene assigned. Closed in the default model.

Genes: ALB, CTSA, CTSG, LGMN, CTSZ, CTSH, CTSC, CTSD, NAPSA, CTSL, CTSV, CTSK, CTSS, CTSB, TPP1, CTSW, CTSF, CTSE, CTSO, HACD1, HACD2